Pentose and glucuronate interconversions in Helicobacter pylori Puno120
Subsystem of AGORA2 Helicobacter pylori Puno120, a genome-scale metabolic model of Helicobacter pylori Puno120, version 2.01. It holds 5 reactions and 6 genes.
Reactions are grouped by the subsystem they have in other AGORA2 strains.

reaction | equation | compartment | EC | gene rule | PMID
L-arabinose isomerase | L-arabinose ⇌ L-Ribulose | cytoplasm | 5.3.1.4 | HPPN120_RS00210 | -
D ribose aldose ketose isomerase | D-ribose ⇌ D-ribulose | cytoplasm | - | HPPN120_RS06085 | -
D-Galactono-1,4-lactone hydroxyacylhydrolase | gamma-D-Galactonolactone + H2O ⇌ D-Galactonate + H+ | cytoplasm | - | WP_000174016.1 | -
L-ribulose-5-phosphate 3-epimerase | L-Ribulose 5-phosphate ⇌ L-Xylulose 5-phosphate | cytoplasm | - | 1055528.4.1539_38.peg | -
xylose isomerase | aldehydo-D-xylose ⇌ D-xylulose | cytoplasm | 5.3.1.5 | WP_000957569.1 or HPPN120_RS05485 | -